EMBL GEMs Laribacter hongkongensis HLHK9: Oxidative Phosphorylation
Organism: Laribacter hongkongensis HLHK9
25 reactions and 31 genes.
The model file names no subsystems; reactions are grouped by the subsystem or pathway that their identifiers have in BiGG, VMH, KEGG or MetaCyc, so a group may be only a fragment of its pathway.

- ADP [cytosol] + Phosphate [cytosol] + 4 H+ [periplasm] → ATP [cytosol] + 3 H+ [cytosol] + H2O [cytosol]. ATP synthase (four protons for one ATP) (periplasm) (EC 3.6.3.14), encoded by WP_012698441.1 and WP_012698442.1 and WP_012698443.1 and WP_012698444.1 and WP_012698445.1 and WP_012698446.1 and WP_012698447.1 and WP_012698448.1.
- 2 H+ [cytosol] + 0.5 O2 [cytosol] + Ubiquinol-8 [cytosol] → H2O [cytosol] + Ubiquinone-8 [cytosol] + 2 H+ [extracellular space]. Cytochrome oxidase bd (ubiquinol-8: 2 protons), encoded by WP_012697722.1 and WP_041825670.1.
- 2 H+ [cytosol] + 0.5 O2 [cytosol] + Ubiquinol-8 [cytosol] → H2O [cytosol] + Ubiquinone-8 [cytosol] + 2 H+ [periplasm]. Cytochrome oxidase bd (ubiquinol-8: 2 protons) (periplasm), encoded by WP_012697722.1 and WP_041825670.1.
- Formate [cytosol] + 3 H+ [cytosol] + Ubiquinone-8 [cytosol] → CO2 [cytosol] + Ubiquinol-8 [cytosol] + 2 H+ [extracellular space]. Formate dehydrogenase (quinone-8: 2 protons) (EC 1.2.2.1), encoded by WP_012696286.1 and WP_012696287.1 and WP_012696288.1.
- 2 H+ [cytosol] + Ubiquinone-8 [cytosol] + Formate [periplasm] → Ubiquinol-8 [cytosol] + CO2 [periplasm] + H+ [periplasm]. Formate dehydrogenase (quinone-8) (periplasm), encoded by (WP_012696286.1 and WP_012696287.1) or (WP_012696286.1 and WP_012696288.1) or (WP_012696286.1 and WP_012696287.1 and WP_012696288.1).
- 2 H+ [cytosol] + Ubiquinone-8 [cytosol] + Formate [periplasm] → CO2 [cytosol] + Ubiquinol-8 [cytosol] + H+ [periplasm]. Formate dehydrogenase (quinone-8) (periplasm) (EC 1.2.2.1), encoded by WP_012696286.1 and WP_012696287.1 and WP_012696288.1.
- L-Lactate + Ubiquinone-8 → Pyruvate + Ubiquinol-8 in the cytosol. L-Lactate dehydrogenase (ubiquinone) (EC 1.1.2.3), encoded by WP_012698286.1 and WP_012698288.1 and WP_081433660.1.
- H+ + NADPH + Ubiquinone-8 → NADP+ + Ubiquinol-8 in the cytosol. NADPH Quinone Reductase (Ubiquinone-8), encoded by WP_012695595.1.
- NAD+ + NADPH → NADH + NADP+ in the cytosol. NAD transhydrogenase (EC 1.6.1.3), encoded by WP_012698668.1 and WP_012698670.1.
- H+ + NADPH + Ubiquinone → NADP+ + Ubiquinol in the cytosol. QRr, encoded by WP_012697637.1.
- NADH [cytosol] + NADP+ [cytosol] + 2 H+ [extracellular space] → 2 H+ [cytosol] + NAD+ [cytosol] + NADPH [cytosol]. NAD(P) transhydrogenase (EC 1.6.1.1), encoded by WP_012698668.1 and WP_012698670.1.
- NADH [cytosol] + NADP+ [cytosol] + 2 H+ [periplasm] → 2 H+ [cytosol] + NAD+ [cytosol] + NADPH [cytosol]. NAD(P) transhydrogenase (periplasm) (EC 1.6.1.1), encoded by WP_012698668.1 and WP_012698670.1.
- 2-Demethylmenaquinol 8 [cytosol] + H+ [periplasm] + Trimethylamine N-oxide [periplasm] → 2-Demethylmenaquinone 8 [cytosol] + H2O [periplasm] + Trimethylamine [periplasm]. Trimethylamine N-oxide reductase (demethylmenaquinol 8) (periplasm), no gene assigned.
- H+ + NADPH + Oxidized thioredoxin → NADP+ + Reduced thioredoxin in the cytosol. Thioredoxin reductase (NADPH) (EC 1.8.1.9), encoded by WP_012696076.1 or WP_012696957.1 or (WP_012696076.1 and WP_012696957.1) or (WP_012696957.1 and WP_012697161.1).
- 2 H+ [cytosol] + 2 Ferricytochrome c [cytosol] + Ubiquinol [cytosol] → 2 H+ [extracellular space] + 2 Ferrocytochrome c C42H53FeN8O6S2 [cytosol] + Ubiquinone [cytosol]. CYO1a, no gene assigned.
- 0.5 O2 + 2 Ferrocytochrome c C42H53FeN8O6S2 → H2O + 2 Ferricytochrome c in the cytosol. CYO1b, encoded by WP_012695660.1 and WP_012695661.1 and WP_012695662.1 and WP_012695664.1.
- 2 H+ [cytosol] + Ubiquinol-8 [cytosol] + 2 Ferricytochrome c [cytosol] → Ubiquinone-8 [cytosol] + 2 H+ [periplasm] + 2 Ferrocytochrome c C42H53FeN8O6S2 [cytosol]. CYO1 KT, encoded by WP_012698329.1 and WP_012698330.1 and WP_012698331.1.
- 2 H+ [cytosol] + Menaquinol 8 [cytosol] + 0.5 O2 [cytosol] → H2O [cytosol] + Menaquinone 8 [cytosol] + 2 H+ [periplasm]. Cytochrome oxidase bd (menaquinol-8: 2 protons) (periplasm), encoded by WP_012697722.1 and WP_041825670.1.
- Formate [cytosol] + 3 H+ [cytosol] + Menaquinone 8 [cytosol] → CO2 [cytosol] + Menaquinol 8 [cytosol] + 2 H+ [extracellular space]. Formate Dehydrogenase (menaquinone-8: 2 protons) (EC 1.2.2.1), encoded by WP_012696286.1 and WP_012696287.1 and WP_012696288.1.
- Menaquinol 8 [cytosol] + Tetrathionate [periplasm] → Menaquinone 8 [cytosol] + 2 H+ [periplasm] + 2 Thiosulfate [periplasm]. Tetrathionate Dehydrogenase menaquinone 8  periplasm, no gene assigned.
- 2 H+ [cytosol] + Menaquinone 8 [cytosol] + Formate [periplasm] → Menaquinol 8 [cytosol] + CO2 [periplasm] + H+ [periplasm]. Formate Dehydrogenase (menaquinone-8) (periplasm), encoded by (WP_012696286.1 and WP_012696287.1) or (WP_012696286.1 and WP_012696287.1 and WP_012696288.1).
- 2 H+ [cytosol] + Menaquinone 8 [cytosol] + Formate [periplasm] → CO2 [cytosol] + Menaquinol 8 [cytosol] + H+ [periplasm]. Formate Dehydrogenase (menaquinone-8) (periplasm) (EC 1.2.2.1), encoded by WP_012696286.1 and WP_012696287.1 and WP_012696288.1.
- L-Lactate + Menaquinone 8 → Menaquinol 8 + Pyruvate in the cytosol. L-Lactate dehydrogenase (menaquinone) (EC 1.1.2.3), encoded by WP_012698286.1 and WP_012698288.1 and WP_081433660.1.
- H+ + Menaquinone 8 + NADH → Menaquinol 8 + NAD+ in the cytosol. NADH dehydrogenase (menaquinone-8 & 0 protons), encoded by WP_012698418.1.
- H+ + Menaquinone 8 + NADPH → Menaquinol 8 + NADP+ in the cytosol. NADPH Quinone Reductase (Menaquinone-8), encoded by WP_012698418.1.

Genes: WP_012698441.1, WP_012698442.1, WP_012698443.1, WP_012698444.1, WP_012698445.1, WP_012698446.1, WP_012698447.1, WP_012698448.1, WP_012695660.1, WP_012695661.1, WP_012695662.1, WP_012695664.1, WP_012698329.1, WP_012698330.1, WP_012698331.1, WP_012697722.1, WP_041825670.1, WP_012696286.1, WP_012696287.1, WP_012696288.1, WP_012698286.1, WP_012698288.1, WP_081433660.1, WP_012698418.1, WP_012695595.1, WP_012698668.1, WP_012698670.1, WP_012697637.1, WP_012696076.1, WP_012696957.1, WP_012697161.1